One subsystem of NT5046 (franciscozorrilla/melanie_screen_GEMs), a genome-scale metabolic model of an organism or community that the file does not name: 7 reactions and 9 genes.
The model file names no subsystems; reactions are grouped by the subsystem or pathway that their identifiers have in BiGG, VMH, KEGG or MetaCyc, so a group may be only a fragment of its pathway.

reaction | equation | compartment | EC | gene rule | PMID
Glycerate kinase | ATP + (R)-Glycerate → D-Glycerate 2-phosphate + ADP + H+ | cytosol | 2.7.1.31 | NZ_CP027002_1_650 | -
Phosphoglycerate dehydrogenase | 3-Phospho-D-glycerate + NAD+ → 3-Phosphohydroxypyruvate + H+ + NADH | cytosol | 1.1.1.95 | NZ_CP027002_1_274 or NZ_CP027002_1_843 | -
Phosphoserine transaminase | 3-Phosphohydroxypyruvate + L-Glutamate → 2-Oxoglutarate + O-Phospho-L-serine | cytosol | 2.6.1.52 | NZ_CP027002_1_273 | -
Phosphoserine phosphatase (L-serine) | H2O + O-Phospho-L-serine → Phosphate + L-Serine | cytosol | 3.1.3.3 | NZ_CP027002_1_336 | -
Glycine hydroxymethyltransferase, reversible | L-Serine + 5,6,7,8-Tetrahydrofolate ⇌ Glycine + H2O + 5,10-Methylenetetrahydrofolate | cytosol | 2.1.2.1 | NZ_CP027002_1_190 | -
Glycine C-acetyltransferase | Acetyl-CoA + Glycine ⇌ L-2-Amino-3-oxobutanoate + CoA | cytosol | 2.3.1.37 | - | -
L-serine deaminase | L-Serine → Ammonium + Pyruvate | cytosol | 4.3.1.19 | NZ_CP027002_1_398 or NZ_CP027002_1_808 or (NZ_CP027002_1_808 and NZ_CP027002_1_809) | -

Subsystem: Glycine and Serine Metabolism